Pathway: Metabolic pathways - Halobellus limi (part 4 of 5)
KEGG pathway hlm01100
Organism: Halobellus limi (Prokaryotes > Archaea > Methanobacteriota > Halobellus)
The steps and any description are KEGG's general ones. This genome's genes are matched to them by orthology.

Further reactions
- Coenzyme M 7-mercaptoheptanoylthreonine-phosphate heterodisulfide <=> Coenzyme B + Coenzyme M. Coenzyme B + Coenzyme M + 2 Reduced ferredoxin + 2 CO2 + 2 H+ <=> Coenzyme M 7-mercaptoheptanoylthreonine-phosphate heterodisulfide + 2 Oxidized ferredoxin + 2 Formate (R11944, EC 1.8.98.6). Catalysed by formate dehydrogenase (coenzyme F420) alpha subunit: DV707_15380.
- N-Acetyl-L-citrulline <=> L-Citrulline. N-Acetyl-L-citrulline + H2O <=> Acetate + L-Citrulline (R09107, EC 3.5.1.16). Catalysed by acetylornithine deacetylase: DV707_14160.
- Indoleglycerol phosphate <=> Indole. Indoleglycerol phosphate <=> Indole + D-Glyceraldehyde 3-phosphate (R02340, EC 4.2.1.20). Catalysed by tryptophan synthase alpha chain: DV707_12095; tryptophan synthase beta chain: trpB.
- Nitrite <=> Nitric oxide. Nitric oxide + H2O + Ferricytochrome c <=> Nitrite + Ferrocytochrome c + H+ (R00783, EC 1.7.2.1). Catalysed by nitrite reductase (NO-forming): nirK (DV707_15930).
- Nitrite <=> Nitric oxide. Nitric oxide + H2O + Oxidized azurin <=> Nitrite + Reduced azurin + H+ (R00785, EC 1.7.2.1). Catalysed by nitrite reductase (NO-forming): nirK.
- Nitric oxide <=> Nitrous oxide. 2 Nitric oxide + 2 Ferrocytochrome c + 2 H+ <=> Nitrous oxide + 2 Ferricytochrome c + H2O (R00294, EC 1.7.2.5). Catalysed by nitric oxide reductase subunit B: DV707_15905.
- 7,8-Dihydroneopterin 3'-triphosphate <=> 6-Carboxy-5,6,7,8-tetrahydropterin. 7,8-Dihydroneopterin 3'-triphosphate + H2O <=> 6-Carboxy-5,6,7,8-tetrahydropterin + Acetaldehyde + Triphosphate (R09959, EC 4.1.2.50). Catalysed by 6-pyruvoyltetrahydropterin/6-carboxytetrahydropterin synthase: DV707_16330.
- Acetate <=> Acetyl-CoA. ATP + Acetate + CoA <=> AMP + Diphosphate + Acetyl-CoA (R00235, EC 6.2.1.1). Catalysed by acetyl-CoA synthetase: acs (DV707_07185), DV707_09340, DV707_16810, DV707_16945.
- L-Gulonate <=> L-Gulono-1,4-lactone. L-Gulono-1,4-lactone + H2O <=> L-Gulonate (R02933, EC 3.1.1.17). Catalysed by gluconolactonase: DV707_16910.
- 2-Amino-3-carboxymuconate semialdehyde <=> 2-Aminomuconate semialdehyde. 2-Amino-3-carboxymuconate semialdehyde <=> 2-Aminomuconate semialdehyde + CO2 (R04323, EC 4.1.1.45). Catalysed by aminocarboxymuconate-semialdehyde decarboxylase: DV707_09370.
- 5,10-Methylenetetrahydrofolate <=> 5-Methyltetrahydrofolate. 5-Methyltetrahydrofolate + NAD+ <=> 5,10-Methylenetetrahydrofolate + NADH + H+ (R07168, EC 1.5.1.54). Catalysed by methylenetetrahydrofolate reductase (NADH): DV707_15265, DV707_15695.
- IMP <=> Inosine. IMP + H2O <=> Inosine + Orthophosphate (R01126, EC 3.1.3.5). Catalysed by 5'/3'-nucleotidase: surE (DV707_01590), surE (DV707_11035).
- AMP <=> Adenosine. AMP + H2O <=> Adenosine + Orthophosphate (R00183, EC 3.1.3.5). Catalysed by 5'/3'-nucleotidase: surE.
- Hypoxanthine <=> Xanthine. Hypoxanthine + NAD+ + H2O <=> Xanthine + NADH + H+ (R01768, EC 1.17.1.4). Catalysed by xanthine dehydrogenase YagS FAD-binding subunit: DV707_05365.
- Xanthine <=> Urate. Xanthine + NAD+ + H2O <=> Urate + NADH + H+ (R02103, EC 1.17.1.4). Catalysed by xanthine dehydrogenase YagS FAD-binding subunit: DV707_05365.
- 2-trans,6-trans-Farnesal <=> Farnesoic acid. 2-trans,6-trans-Farnesal + NAD+ + H2O <=> Farnesoic acid + NADH + H+ (R08146, EC 1.2.1.3). Catalysed by aldehyde dehydrogenase (NAD+): DV707_09170, DV707_09485, DV707_14055, DV707_16300.
- L-Histidine <=> Urocanate. L-Histidine <=> Urocanate + Ammonia (R01168, EC 4.3.1.3). Catalysed by histidine ammonia-lyase: DV707_13065.
- L-Threonine <=> 2-Oxobutanoate. L-Threonine <=> 2-Oxobutanoate + Ammonia (R00996, EC 4.3.1.19). Catalysed by threonine dehydratase: DV707_12900, DV707_15300.
- L-Cystathionine <=> L-Cysteine. L-Cystathionine + H2O <=> L-Cysteine + Ammonia + 2-Oxobutanoate (R01001, EC 4.4.1.1). Catalysed by cystathionine gamma-lyase: DV707_16480.
- 7,8-Dihydroneopterin 3'-triphosphate <=> 6-Pyruvoyltetrahydropterin. 7,8-Dihydroneopterin 3'-triphosphate <=> 6-Pyruvoyltetrahydropterin + Triphosphate (R04286, EC 4.2.3.12). Catalysed by 6-pyruvoyltetrahydropterin/6-carboxytetrahydropterin synthase: DV707_16330.
- L-Tyrosine <=> Tyramine. L-Tyrosine <=> Tyramine + CO2 (R00736, EC 4.1.1.25). Catalysed by tyrosine decarboxylase / aspartate 1-decarboxylase: mfnA (DV707_11510).
- Ammonia <=> L-Glutamine. ATP + L-Glutamate + Ammonia <=> ADP + Orthophosphate + L-Glutamine (R00253, EC 6.3.1.2). Catalysed by glutamine synthetase: glnA (DV707_01800).
- Very-long-chain acyl-CoA <=> Very-long-chain alpha-carboxyacyl-CoA. ATP + Very-long-chain acyl-CoA + HCO3- <=> ADP + Orthophosphate + Very-long-chain alpha-carboxyacyl-CoA (R13256, EC 6.4.1.-). Catalysed by acetyl-CoA/propionyl-CoA/long-chain acyl-CoA carboxylase, biotin carboxylase, biotin carboxyl carrier protein: DV707_05170.
- (2R)-3-Sulfolactate <=> 3-Sulfopyruvate. (2R)-3-Sulfolactate + NAD+ <=> 3-Sulfopyruvate + NADH + H+ (R07136, EC 1.1.1.37). Catalysed by malate dehydrogenase: DV707_01215, DV707_07810, DV707_14000.
- N-Acetylornithine <=> L-Ornithine. N-Acetylornithine + H2O <=> Acetate + L-Ornithine (R00669, EC 3.5.1.16). Catalysed by acetylornithine deacetylase: DV707_14160.
- L-Arginine <=> L-Ornithine + Urea. L-Arginine + H2O <=> L-Ornithine + Urea (R00551, EC 3.5.3.1). Catalysed by arginase: rocF (DV707_06720).
- D-Glyceraldehyde <=> D-Glycerate. D-Glyceraldehyde + H2O + Oxidized ferredoxin <=> D-Glycerate + H+ + Reduced ferredoxin (R08571, EC 1.2.7.5). Catalysed by aldehyde:ferredoxin oxidoreductase: DV707_03470, DV707_09450, DV707_15395.
- L-Aspartate <=> beta-Alanine. L-Aspartate <=> beta-Alanine + CO2 (R00489, EC 4.1.1.11). Catalysed by tyrosine decarboxylase / aspartate 1-decarboxylase: mfnA.
- 3-Aminopropanal <=> beta-Alanine. 3-Aminopropanal + NAD+ + H2O <=> beta-Alanine + NADH + H+ (R00904, EC 1.2.1.3). Catalysed by aldehyde dehydrogenase (NAD+): DV707_09170, DV707_09485, DV707_14055, DV707_16300.
- D-Glucose 1-phosphate <=> dTDP-glucose. dTTP + D-Glucose 1-phosphate <=> Diphosphate + dTDP-glucose (R02328, EC 2.7.7.24). Catalysed by glucose-1-phosphate thymidylyltransferase: DV707_04235, DV707_04250, DV707_05790, DV707_05835, DV707_12195, DV707_16195, DV707_16260; UDP-N-acetylglucosamine diphosphorylase / glucose-1-phosphate thymidylyltransferase / UDP-N-acetylgalactosamine diphosphorylase / glucosamine-1-phosphate N-acetyltransferase / galactosamine-1-phosphate N-acetyltransferase: DV707_04355.
- L-Glutamate + L-Cysteine <=> gamma-L-Glutamyl-L-cysteine. ATP + L-Glutamate + L-Cysteine <=> ADP + Orthophosphate + gamma-L-Glutamyl-L-cysteine (R00894, EC 6.3.2.2). Catalysed by glutamate---cysteine ligase / carboxylate-amine ligase: DV707_12710.
- 1D-myo-Inositol 3-phosphate <=> myo-Inositol. 1D-myo-Inositol 3-phosphate + H2O <=> myo-Inositol + Orthophosphate (R01187, EC 3.1.3.25). Catalysed by myo-inositol-1(or 4)-monophosphatase: DV707_05150, DV707_08790.
- N4-Acetylaminobutanal <=> 4-Acetamidobutanoate. N4-Acetylaminobutanal + NAD+ + H2O <=> 4-Acetamidobutanoate + NADH + H+ (R05050, EC 1.2.1.3). Catalysed by aldehyde dehydrogenase (NAD+): DV707_09170, DV707_09485, DV707_14055, DV707_16300.
- (S)-Malate <=> Pyruvate + CO2. (S)-Malate + NADP+ <=> Pyruvate + CO2 + NADPH + H+ (R00216, EC 1.1.1.40). Catalysed by malate dehydrogenase (oxaloacetate-decarboxylating)(NADP+): DV707_03820.
- 3'-Phosphoadenylyl sulfate <=> Sulfite. Thioredoxin + 3'-Phosphoadenylyl sulfate <=> Thioredoxin disulfide + Sulfite + Adenosine 3',5'-bisphosphate (R02021, EC 1.8.4.8). Catalysed by phosphoadenosine phosphosulfate reductase: DV707_10450.
- UDP-alpha-D-galactose <=> UDP-glucose. UDP-glucose <=> UDP-alpha-D-galactose (R00291, EC 5.1.3.2). Catalysed by UDP-glucose 4-epimerase: DV707_04260, DV707_06725, DV707_13660, DV707_16250.
- 2-Oxo-2,3-dihydrofuran-5-acetate <=> 3-Oxoadipate. 2-Oxo-2,3-dihydrofuran-5-acetate + H2O <=> 3-Oxoadipate (R02991, EC 3.1.1.24). Catalysed by 3-oxoadipate enol-lactonase: DV707_12205.
- 2,5-Dioxopentanoate <=> 2-Oxoglutarate. 2,5-Dioxopentanoate + NADP+ + H2O <=> 2-Oxoglutarate + NADPH + H+ (R00264, EC 1.2.1.26, 1.2.1.3). Catalysed by aldehyde dehydrogenase (NAD+): DV707_09170, DV707_09485, DV707_14055, DV707_16300; 2,5-dioxopentanoate dehydrogenase: DV707_16935.
- (S)-1-Pyrroline-5-carboxylate <=> L-Proline. L-Proline + NAD+ <=> (S)-1-Pyrroline-5-carboxylate + NADH + H+ (R01248, EC 1.5.1.2). Catalysed by pyrroline-5-carboxylate reductase: proC.
- GMP <=> Guanosine. GMP + H2O <=> Guanosine + Orthophosphate (R01227, EC 3.1.3.5). Catalysed by 5'/3'-nucleotidase: surE.
- 4-Aminobutanoate <=> Succinate semialdehyde. 4-Aminobutanoate + 2-Oxoglutarate <=> Succinate semialdehyde + L-Glutamate (R01648, EC 2.6.1.19). Catalysed by 4-aminobutyrate aminotransferase / (S)-3-amino-2-methylpropionate transaminase / 5-aminovalerate transaminase: DV707_08720.
- alpha-D-Glucose 6-phosphate <=> D-Glucose 1-phosphate. D-Glucose 1-phosphate <=> alpha-D-Glucose 6-phosphate (R00959, EC 5.4.2.2). Catalysed by phosphomannomutase / phosphoglucomutase: glmM.
- Benzyl alcohol <=> Benzaldehyde. Benzyl alcohol + NAD+ <=> Benzaldehyde + NADH + H+ (R01763, EC 1.1.1.90). Catalysed by aryl-alcohol dehydrogenase: DV707_15445.
- Phosphatidylserine <=> Phosphatidylethanolamine. Phosphatidylserine <=> Phosphatidylethanolamine + CO2 (R02055, EC 4.1.1.65). Catalysed by phosphatidylserine decarboxylase: DV707_00955.
- Dihydrolipoylprotein <=> Enzyme N6-(dihydrolipoyl)lysine. Dihydrolipoylprotein + Lipoyl-carrier protein E2 <=> Glycine cleavage system H + Enzyme N6-(dihydrolipoyl)lysine (R12432, EC 2.3.1.204). Catalysed by lipoyl-[GcvH]:protein N-lipoyltransferase: DV707_14335.
- L-Arogenate <=> L-Phenylalanine. L-Arogenate <=> L-Phenylalanine + H2O + CO2 (R00691, EC 4.2.1.51). Catalysed by prephenate dehydratase: DV707_14110.
- L-Glutamate 5-semialdehyde <=> L-Glutamate. L-Glutamate 5-semialdehyde + NADP+ + H2O <=> L-Glutamate + NADPH + H+ (R13148, EC 1.2.1.88). Catalysed by 1-pyrroline-5-carboxylate dehydrogenase: DV707_07440.
- Betaine aldehyde <=> Betaine. Betaine aldehyde + NAD+ + H2O <=> Betaine + NADH + 2 H+ (R02565, EC 1.2.1.8). Catalysed by betaine-aldehyde dehydrogenase: DV707_09375.
- Betaine aldehyde <=> Betaine. Betaine aldehyde + NADP+ + H2O <=> Betaine + NADPH + 2 H+ (R02566, EC 1.2.1.8). Catalysed by betaine-aldehyde dehydrogenase: DV707_09375.
- Nitrate <=> Nitrite. Nitrate + Hydroquinone <=> Nitrite + Quinone + H2O (R09497, EC 1.7.5.1). Catalysed by nitrate reductase / nitrite oxidoreductase, beta subunit: DV707_06525.
- Starch <=> D-Glucose 1-phosphate. Starch + Orthophosphate <=> Amylose + D-Glucose 1-phosphate (R02111, EC 2.4.1.1). Catalysed by 4-alpha-glucanotransferase: malQ (DV707_13235).
- D-Glucose 1-phosphate <=> D-Glucose 6-phosphate (R08639, EC 5.4.2.2). Catalysed by phosphomannomutase / phosphoglucomutase: glmM.
- 2-Methyl-6-solanyl-1,4-benzoquinol <=> Plastoquinol-9. S-Adenosyl-L-methionine + 2-Methyl-6-solanyl-1,4-benzoquinol <=> S-Adenosyl-L-homocysteine + Plastoquinol-9 (R10709, EC 2.1.1.295). Catalysed by MPBQ/MSBQ methyltransferase: DV707_17885.
- Thiosulfate <=> Tetrathionate. 2 Thiosulfate + 2 Ferricytochrome c <=> Tetrathionate + 2 Ferrocytochrome c (R00029, EC 1.8.2.2). Catalysed by thiosulfate dehydrogenase: DV707_01460.
- Hexadecanoic acid <=> Palmitoyl-CoA. ATP + Hexadecanoic acid + CoA <=> AMP + Palmitoyl-CoA + Diphosphate (R01280, EC 6.2.1.3). Catalysed by long-chain-fatty-acid---CoA ligase: DV707_01940.
- Ubiquinone + NADH + H+ => Ubiquinol + NAD+. Ubiquinone + NADH + H+ + 4 H+ <=> Ubiquinol + NAD+ + 4 H+ (R11945, EC 7.1.1.2). Catalysed by NADH-quinone oxidoreductase subunit A: DV707_08645; NADH-quinone oxidoreductase subunit B: DV707_08640; NADH-quinone oxidoreductase subunit H: DV707_08630; NADH-quinone oxidoreductase subunit I: DV707_08625; NADH-quinone oxidoreductase subunit J: DV707_08615, DV707_08620; NADH-quinone oxidoreductase subunit K: DV707_08610; NADH-quinone oxidoreductase subunit L: DV707_08605; NADH-quinone oxidoreductase subunit M: DV707_08600; NADH-quinone oxidoreductase subunit N: DV707_08595; NADH-quinone oxidoreductase subunit C/D: DV707_08635, DV707_13875, DV707_17215, DV707_17395.
- D-Ribose 5-phosphate <=> 5-Phospho-alpha-D-ribose 1-diphosphate. ATP + D-Ribose 5-phosphate <=> AMP + 5-Phospho-alpha-D-ribose 1-diphosphate (R01049, EC 2.7.6.1). Catalysed by ribose-phosphate pyrophosphokinase: DV707_01765.
- D-Ribose 5-phosphate + D-Glyceraldehyde 3-phosphate + L-Glutamine <=> Pyridoxal phosphate. D-Ribose 5-phosphate + D-Glyceraldehyde 3-phosphate + L-Glutamine <=> Pyridoxal phosphate + L-Glutamate + 3 H2O + Orthophosphate (R10089, EC 4.3.3.6). Catalysed by pyridoxal 5'-phosphate synthase pdxS subunit: DV707_03750; pyridoxal 5'-phosphate synthase pdxT subunit: DV707_14155.
- 2-Oxoadipate <=> Glutaryl-CoA. 2-Oxoadipate + CoA + NAD+ <=> Glutaryl-CoA + CO2 + NADH + H+ (R01933, EC 1.2.1.-). Catalysed by dihydrolipoyl dehydrogenase: lpdA.
- 6-Deoxy-6-sulfo-D-fructose <=> 6-Deoxy-6-sulfo-D-fructose 1-phosphate. ATP + 6-Deoxy-6-sulfo-D-fructose <=> ADP + 6-Deoxy-6-sulfo-D-fructose 1-phosphate (R10970, EC 2.7.1.184). Catalysed by sulfofructose kinase: DV707_15910.
- 3-Oxostearoyl-[acp] <=> (3R)-3-Hydroxyoctadecanoyl-[acyl-carrier protein]. 3-Oxostearoyl-[acp] + NADPH + H+ <=> (3R)-3-Hydroxyoctadecanoyl-[acyl-carrier protein] + NADP+ (R07763, EC 1.1.1.100). Catalysed by 3-oxoacyl-[acyl-carrier protein] reductase: DV707_09815, DV707_15960.
- Octanoic acid <=> [Lipoyl-carrier protein E2]-N6-octanoyl-L-lysine. ATP + Octanoic acid + Lipoyl-carrier protein E2 <=> [Lipoyl-carrier protein E2]-N6-octanoyl-L-lysine + AMP + Diphosphate (R12429, EC 6.3.1.20). Catalysed by lipoate---protein ligase: DV707_12410.
- Retinol <=> Retinal. Retinol + NAD+ <=> Retinal + NADH + H+ (R02124, EC 1.1.1.1). Catalysed by S-(hydroxymethyl)glutathione dehydrogenase / alcohol dehydrogenase: DV707_14035.
- 3-Oxopropanoate <=> beta-Alanine. beta-Alanine + 2-Oxoglutarate <=> 3-Oxopropanoate + L-Glutamate (R00908, EC 2.6.1.19). Catalysed by 4-aminobutyrate aminotransferase / (S)-3-amino-2-methylpropionate transaminase / 5-aminovalerate transaminase: DV707_08720.
- Propanoyl-CoA <=> 2-Methylacetoacetyl-CoA. Propanoyl-CoA + Acetyl-CoA <=> CoA + 2-Methylacetoacetyl-CoA (R00927, EC 2.3.1.16). Catalysed by acetyl-CoA acyltransferase: DV707_01950.
- L-Glutamate <=> L-Glutamine. L-Glutamine + H2O <=> L-Glutamate + Ammonia (R00256, EC 3.5.1.2, 6.3.5.5). Catalysed by carbamoyl-phosphate synthase large subunit: DV707_03730; carbamoyl-phosphate synthase small subunit: DV707_04140; phosphoribosylformylglycinamidine synthase subunit PurQ / glutaminase: purQ.
- L-Glutamate <=> (S)-1-Pyrroline-5-carboxylate. (S)-1-Pyrroline-5-carboxylate + NAD+ + 2 H2O <=> L-Glutamate + NADH + H+ (R00707, EC 1.2.1.88). Catalysed by 1-pyrroline-5-carboxylate dehydrogenase: DV707_07440.
- 2-Hydroxy-3-oxopropanoate <=> 2-Dehydro-3-deoxy-D-glucarate. 2-Hydroxy-3-oxopropanoate + Pyruvate <=> 2-Dehydro-3-deoxy-D-glucarate (R03277, EC 4.1.2.20). Catalysed by 2-dehydro-3-deoxyglucarate aldolase: DV707_05250, DV707_17015.
- (4R)-4-Hydroxy-2-oxoglutarate <=> L-erythro-4-Hydroxyglutamate. L-erythro-4-Hydroxyglutamate + 2-Oxoglutarate <=> (4R)-4-Hydroxy-2-oxoglutarate + L-Glutamate (R05052, EC 2.6.1.1). Catalysed by aspartate aminotransferase: DV707_06835, DV707_08670.
- L-erythro-4-Hydroxyglutamate <=> L-1-Pyrroline-3-hydroxy-5-carboxylate. L-1-Pyrroline-3-hydroxy-5-carboxylate + NAD+ + 2 H2O <=> L-erythro-4-Hydroxyglutamate + NADH + H+ (R04444, EC 1.2.1.88). Catalysed by 1-pyrroline-5-carboxylate dehydrogenase: DV707_07440.
- L-erythro-4-Hydroxyglutamate <=> L-1-Pyrroline-3-hydroxy-5-carboxylate. L-1-Pyrroline-3-hydroxy-5-carboxylate + NADP+ + 2 H2O <=> L-erythro-4-Hydroxyglutamate + NADPH + H+ (R04445, EC 1.2.1.88). Catalysed by 1-pyrroline-5-carboxylate dehydrogenase: DV707_07440.
- L-erythro-4-Hydroxyglutamate <=> L-4-Hydroxyglutamate semialdehyde. L-erythro-4-Hydroxyglutamate + NADH + H+ <=> L-4-Hydroxyglutamate semialdehyde + NAD+ + H2O (R05051, EC 1.2.1.88). Catalysed by 1-pyrroline-5-carboxylate dehydrogenase: DV707_07440.
- L-Serine + Glyoxylate <=> Glycine + Hydroxypyruvate. L-Serine + Pyruvate <=> Hydroxypyruvate + L-Alanine (R00585, EC 2.6.1.51). Catalysed by alanine-glyoxylate transaminase / serine-glyoxylate transaminase / serine-pyruvate transaminase: DV707_13990.
- Glycolaldehyde <=> Glycolate. Glycolaldehyde + NAD+ + H2O <=> Glycolate + NADH + H+ (R01333, EC 1.2.1.21). Catalysed by lactaldehyde dehydrogenase / glycolaldehyde dehydrogenase: DV707_17055.
- Glycine <=> L-2-Amino-3-oxobutanoic acid. Acetyl-CoA + Glycine <=> CoA + L-2-Amino-3-oxobutanoic acid (R00371, EC 2.3.1.29). Catalysed by glycine C-acetyltransferase: DV707_16985.
- Glycine <=> L-Threonine. L-Threonine <=> Glycine + Acetaldehyde (R00751, EC 4.1.2.48). Catalysed by threonine aldolase: DV707_02950.
- Acetate <=> Acetyl-CoA. ATP + Acetate + CoA <=> ADP + Acetyl-CoA + Orthophosphate (R00229, EC 6.2.1.13). Catalysed by acetate---CoA ligase (ADP-forming) subunit alpha: DV707_09225; acetate---CoA ligase (ADP-forming) subunit beta: DV707_09220; acetate---CoA ligase (ADP-forming): DV707_08560.
- Acetate <=> Acetyl adenylate. ATP + Acetate <=> Diphosphate + Acetyl adenylate (R00316, EC 6.2.1.1). Catalysed by acetyl-CoA synthetase: acs, DV707_09340, DV707_16810, DV707_16945.
- Acetyl adenylate <=> Acetyl-CoA. Acetyl adenylate + CoA <=> AMP + Acetyl-CoA (R00236, EC 6.2.1.1). Catalysed by acetyl-CoA synthetase: acs, DV707_09340, DV707_16810, DV707_16945.
- Acetaldehyde <=> Acetate. Acetaldehyde + NAD+ + H2O <=> Acetate + NADH + H+ (R00710, EC 1.2.1.3). Catalysed by aldehyde dehydrogenase (NAD+): DV707_09170, DV707_09485, DV707_14055, DV707_16300.
- alpha-D-Ribose 1,2-cyclic phosphate 5-phosphate <=> D-Ribose 1,5-bisphosphate. alpha-D-Ribose 1,2-cyclic phosphate 5-phosphate + H2O <=> D-Ribose 1,5-bisphosphate (R10205, EC 3.1.4.55). Catalysed by phosphoribosyl 1,2-cyclic phosphate phosphodiesterase: DV707_01960.
- Methylglyoxal <=> Pyruvate. Methylglyoxal + NAD+ + H2O <=> Pyruvate + NADH + H+ (R00203, EC 1.2.1.22). Catalysed by lactaldehyde dehydrogenase / glycolaldehyde dehydrogenase: DV707_17055.
- Acetyl phosphate <=> Acetate. Acetyl phosphate + H2O <=> Acetate + Orthophosphate (R00317, EC 3.6.1.7). Catalysed by acylphosphatase: DV707_07885.
- Pyruvate <=> (S)-Lactate. (S)-Lactate + NAD+ <=> Pyruvate + NADH + H+ (R00703, EC 1.1.1.27). Catalysed by L-lactate dehydrogenase: DV707_08515.
- Pyruvate <=> L-Cysteine. L-Cysteine + H2O <=> Hydrogen sulfide + Pyruvate + Ammonia (R00782, EC 4.4.1.1). Catalysed by cystathionine gamma-lyase: DV707_16480.
- L-Cystine <=> Thiocysteine. L-Cystine + H2O <=> Pyruvate + Ammonia + Thiocysteine (R02408, EC 4.4.1.1). Catalysed by cystathionine gamma-lyase: DV707_16480.
- L-Cysteate <=> 3-Sulfopyruvate. L-Cysteate + 2-Oxoglutarate <=> 3-Sulfopyruvate + L-Glutamate (R02433, EC 2.6.1.1). Catalysed by aspartate aminotransferase: DV707_06835, DV707_08670.
- Pyruvate <=> Mercaptopyruvate. Mercaptopyruvate + Thioredoxin <=> Hydrogen sulfide + Pyruvate + Thioredoxin disulfide (R03105, EC 2.8.1.2). Catalysed by thiosulfate/3-mercaptopyruvate sulfurtransferase: DV707_00905, DV707_00910, DV707_12775.
- 3-Sulfinylpyruvate <=> 3-Sulfino-L-alanine. 3-Sulfino-L-alanine + 2-Oxoglutarate <=> 3-Sulfinylpyruvate + L-Glutamate (R02619, EC 2.6.1.1). Catalysed by aspartate aminotransferase: DV707_06835, DV707_08670.
- L-Cysteine + [Enzyme]-cysteine <=> [Enzyme]-S-sulfanylcysteine. [Enzyme]-cysteine + L-Cysteine <=> [Enzyme]-S-sulfanylcysteine + L-Alanine (R07460, EC 2.8.1.7). Catalysed by cysteine desulfurase: DV707_13105.
- Mercaptopyruvate <=> L-Cysteine. L-Cysteine + 2-Oxoglutarate <=> Mercaptopyruvate + Glutamate (R00896, EC 2.6.1.1). Catalysed by aspartate aminotransferase: DV707_06835, DV707_08670.
- Phosphoenolpyruvate <=> Pyruvate. Nucleoside triphosphate + Pyruvate <=> NDP + Phosphoenolpyruvate (R02320, EC 2.7.1.40). Catalysed by pyruvate kinase: pyk.
- Phosphoenolpyruvate <=> Enolpyruvoyl-2-diphospho-5'-guanosine. Phosphoenolpyruvate + GTP <=> Enolpyruvoyl-2-diphospho-5'-guanosine + Diphosphate (R12646, EC 2.7.7.105). Catalysed by 2-phospho-L-lactate/phosphoenolpyruvate guanylyltransferase: cofC.
- Enolpyruvoyl-2-diphospho-5'-guanosine <=> Dehydro coenzyme F420-0. Enolpyruvoyl-2-diphospho-5'-guanosine + 7,8-Didemethyl-8-hydroxy-5-deazariboflavin <=> GMP + Dehydro coenzyme F420-0 (R12648, EC 2.7.8.28). Catalysed by LPPG:FO 2-phospho-L-lactate transferase: DV707_05055.
- L-Threonine O-3-phosphate <=> D-1-Aminopropan-2-ol O-phosphate. L-Threonine O-3-phosphate <=> D-1-Aminopropan-2-ol O-phosphate + CO2 (R06530, EC 4.1.1.81). Catalysed by threonine-phosphate decarboxylase: DV707_12475.
- Glyoxylate <=> Glycolate. Glycolate + NAD+ <=> Glyoxylate + NADH + H+ (R00717, EC 1.1.1.26). Catalysed by glyoxylate reductase: DV707_10470, DV707_16695.
- 2-Oxoglutarate <=> Succinyl-CoA. 2-Oxoglutarate + CoA + NAD+ <=> Succinyl-CoA + CO2 + NADH + H+ (R08549, EC 1.2.1.105). Catalysed by dihydrolipoyl dehydrogenase: lpdA.
- D-Glutamate <=> D-Glutamine. D-Glutamine + H2O <=> D-Glutamate + Ammonia (R01579, EC 3.5.1.2). Catalysed by phosphoribosylformylglycinamidine synthase subunit PurQ / glutaminase: purQ.
- trans,trans-Farnesyl diphosphate <=> Squalene. 2 trans,trans-Farnesyl diphosphate + NADPH + H+ <=> Squalene + 2 Diphosphate + NADP+ (R06223, EC 2.5.1.21). Catalysed by farnesyl-diphosphate farnesyltransferase: DV707_10300.
- 5'-Methylthioadenosine <=> 5'-S-Methyl-5'-thioinosine. 5'-Methylthioadenosine + H2O <=> 5'-S-Methyl-5'-thioinosine + Ammonia (R09660, EC 3.5.4.31). Catalysed by 5-methylthioadenosine/S-adenosylhomocysteine deaminase: DV707_01380, DV707_04445.
- 2-Hydroxy-6-oxoocta-2,4,7-trienoate <=> 3-Vinylcatechol. 3-Vinylcatechol + Oxygen <=> 2-Hydroxy-6-oxoocta-2,4,7-trienoate (R05404, EC 1.13.11.2). Catalysed by catechol 2,3-dioxygenase: DV707_14845.
- (S)-Methylmalonate semialdehyde <=> Methylmalonate. (S)-Methylmalonate semialdehyde + NAD+ + H2O <=> Methylmalonate + NADH + H+ (R03869, EC 1.2.1.3). Catalysed by aldehyde dehydrogenase (NAD+): DV707_09170, DV707_09485, DV707_14055, DV707_16300.
- (S)-Methylmalonate semialdehyde <=> L-3-Aminoisobutanoate. L-3-Aminoisobutanoate + 2-Oxoglutarate <=> (S)-Methylmalonate semialdehyde + L-Glutamate (R04188, EC 2.6.1.22). Catalysed by 4-aminobutyrate aminotransferase / (S)-3-amino-2-methylpropionate transaminase / 5-aminovalerate transaminase: DV707_08720.
- 2,5-Dihydroxybenzoate <=> Maleylpyruvate. 2,5-Dihydroxybenzoate + Oxygen <=> Maleylpyruvate (R02656, EC 1.13.11.4). Catalysed by gentisate 1,2-dioxygenase: DV707_09205.
- L-Phenylalanine <=> 2-Phenylacetamide. L-Phenylalanine + Oxygen <=> 2-Phenylacetamide + CO2 (R00698, EC 1.11.1.21). Catalysed by catalase-peroxidase: katG (DV707_15500).
- 4-Coumaryl alcohol <=> p-Hydroxyphenyl lignin (R04007, EC 1.11.1.21). Catalysed by catalase-peroxidase: katG.
- Coniferyl alcohol <=> Guaiacyl lignin (R02596, EC 1.11.1.21). Catalysed by catalase-peroxidase: katG.
- Sinapyl alcohol <=> Syringyl lignin (R03919, EC 1.11.1.21). Catalysed by catalase-peroxidase: katG.
- Itaconate <=> Itaconyl-CoA. ATP + Itaconate + CoA <=> ADP + Orthophosphate + Itaconyl-CoA (R02404, EC 6.2.1.5). Catalysed by succinyl-CoA synthetase alpha subunit: DV707_04205; succinyl-CoA synthetase beta subunit: DV707_04200.
- Glycerone phosphate <=> Methylglyoxal. Glycerone phosphate <=> Methylglyoxal + Orthophosphate (R01016, EC 4.2.3.3). Catalysed by methylglyoxal synthase: DV707_07290.
- 6-Deoxy-5-ketofructose 1-phosphate <=> 2-Amino-3,7-dideoxy-D-threo-hept-6-ulosonic acid. L-Aspartate 4-semialdehyde + 6-Deoxy-5-ketofructose 1-phosphate <=> 2-Amino-3,7-dideoxy-D-threo-hept-6-ulosonic acid + Hydroxypyruvaldehyde phosphate (R08568, EC 2.2.1.10). Catalysed by fructose-bisphosphate aldolase / 2-amino-3,7-dideoxy-D-threo-hept-6-ulosonate synthase: DV707_12100.
- 2-Amino-3,7-dideoxy-D-threo-hept-6-ulosonic acid <=> 3-Dehydroquinate. 2-Amino-3,7-dideoxy-D-threo-hept-6-ulosonic acid + H2O + NAD+ <=> 3-Dehydroquinate + Ammonia + NADH + H+ (R08569, EC 1.4.1.24). Catalysed by 3-dehydroquinate synthase II: DV707_11410.
- GDP <=> GTP. GTP + Pyruvate <=> GDP + Phosphoenolpyruvate (R00430, EC 2.7.1.40). Catalysed by pyruvate kinase: pyk.
- GTP <=> 3',5'-Cyclic GMP. GTP <=> 3',5'-Cyclic GMP + Diphosphate (R00434, EC 4.6.1.1). Catalysed by adenylate cyclase: DV707_14965; adenylate cyclase, class 2: cyaB (DV707_11925).
- Xanthosine 5'-phosphate <=> Xanthosine. Xanthosine 5'-phosphate + H2O <=> Xanthosine + Orthophosphate (R02719, EC 3.1.3.5). Catalysed by 5'/3'-nucleotidase: surE.
- dGTP <=> dGMP. dGTP + H2O <=> dGMP + Diphosphate (R01855, EC 3.6.1.-). Catalysed by XTP/dITP diphosphohydrolase: DV707_13790.
- Deoxyguanosine <=> dGMP. dGMP + H2O <=> Deoxyguanosine + Orthophosphate (R01968, EC 3.1.3.5). Catalysed by 5'/3'-nucleotidase: surE.
- GTP <=> 2-Amino-5-formylamino-6-(5-phospho-D-ribosylamino)pyrimidin-4(3H)-one. GTP + 3 H2O <=> 2-Amino-5-formylamino-6-(5-phospho-D-ribosylamino)pyrimidin-4(3H)-one + 2 Orthophosphate (R07306, EC 3.5.4.29). Catalysed by GTP cyclohydrolase IIa: DV707_08865.
- GTP <=> 7,8-Dihydroneopterin 2',3'-cyclic phosphate. GTP + H2O <=> 7,8-Dihydroneopterin 2',3'-cyclic phosphate + Formate + Diphosphate (R10348, EC 3.5.4.39). Catalysed by GTP cyclohydrolase IV: DV707_03645.
- Dihydrofolate <=> Folate. Dihydrofolate + NAD+ <=> Folate + NADH + H+ (R02235, EC 1.5.1.3). Catalysed by dihydrofolate reductase: DV707_10035, DV707_16010.
- Folate <=> Tetrahydrofolate. Tetrahydrofolate + 2 NAD+ <=> Folate + 2 NADH + 2 H+ (R00937, EC 1.5.1.3). Catalysed by dihydrofolate reductase: DV707_10035, DV707_16010.
- Tetrahydrofolate <=> 5,10-Methenyltetrahydrofolate. 5'-Phosphoribosylglycinamide + 5,10-Methenyltetrahydrofolate + H2O <=> 5'-Phosphoribosyl-N-formylglycinamide + Tetrahydrofolate (R04326, EC 2.1.2.2). Catalysed by phosphoribosylglycinamide/phosphoribosylaminoimidazolecarboxamide formyltransferase: DV707_10575.
- Folate <=> Tetrahydrofolate. Tetrahydrofolate + 2 NADP+ <=> Folate + 2 NADPH + 2 H+ (R00940, EC 1.5.1.3). Catalysed by dihydrofolate reductase: DV707_10035, DV707_16010.
- Dihydrofolate <=> Folate. Dihydrofolate + NADP+ <=> Folate + NADPH + H+ (R02236, EC 1.5.1.3). Catalysed by dihydrofolate reductase: DV707_10035, DV707_16010.
- L-Methionine <=> Methanethiol. O-Acetyl-L-homoserine + Methanethiol <=> L-Methionine + Acetate (R00651, EC 2.5.1.49). Catalysed by O-acetylhomoserine (thiol)-lyase: DV707_01270, DV707_01290.
- Methanethiol <=> Hydrogen sulfide. Methanethiol + Oxygen + H2O <=> Hydrogen sulfide + Formaldehyde + Hydrogen peroxide (R01851, EC 1.8.3.4). Catalysed by methanethiol oxidase: DV707_04120.
- Thiosulfate <=> Sulfite. Thiosulfate + Cyanide ion <=> Sulfite + Thiocyanate (R01931, EC 2.8.1.1). Catalysed by thiosulfate/3-mercaptopyruvate sulfurtransferase: DV707_00905, DV707_00910, DV707_12775; thiosulfate sulfurtransferase: DV707_13925.
- Adenylyl sulfate <=> P1,P4-Bis(5'-adenosyl)tetraphosphate. Adenylyl sulfate + ATP <=> Sulfate + P1,P4-Bis(5'-adenosyl)tetraphosphate (R01618, EC 2.7.7.53). Catalysed by ATP adenylyltransferase: DV707_03240.
- AMP <=> Adenine. AMP + Diphosphate <=> Adenine + 5-Phospho-alpha-D-ribose 1-diphosphate (R00190, EC 2.4.2.7). Catalysed by adenine phosphoribosyltransferase: DV707_12235.
- P1,P4-Bis(5'-adenosyl)tetraphosphate <=> ADP. ADP + ATP <=> Orthophosphate + P1,P4-Bis(5'-adenosyl)tetraphosphate (R00126, EC 2.7.7.53). Catalysed by ATP adenylyltransferase: DV707_03240.
- ATP <=> 3',5'-Cyclic AMP. ATP <=> 3',5'-Cyclic AMP + Diphosphate (R00089, EC 4.6.1.1). Catalysed by adenylate cyclase: DV707_14965; adenylate cyclase, class 2: cyaB.
- dATP <=> dADP. dATP + Pyruvate <=> dADP + Phosphoenolpyruvate (R01138, EC 2.7.1.40). Catalysed by pyruvate kinase: pyk.
- dADP <=> dAMP. ATP + dAMP <=> ADP + dADP (R01547, EC 2.7.4.3). Catalysed by adenylate kinase: DV707_06120; adenylate kinase: DV707_08910.
- dAMP <=> Deoxyadenosine. dAMP + H2O <=> Deoxyadenosine + Orthophosphate (R02088, EC 3.1.3.5). Catalysed by 5'/3'-nucleotidase: surE.
- Hydrogen sulfide <=> Sulfur. Hydrogen sulfide + NAD+ <=> Sulfur + NADH + H+ (R10419, EC 1.8.1.18). Catalysed by CoA-dependent NAD(P)H sulfur oxidoreductase: DV707_14315.
- Hydrogen sulfide <=> Sulfur. Hydrogen sulfide + NADP+ <=> Sulfur + NADPH + H+ (R10438, EC 1.8.1.18). Catalysed by CoA-dependent NAD(P)H sulfur oxidoreductase: DV707_14315.
- Cob(I)yrinate a,c diamide <=> Adenosyl cobyrinate a,c diamide. Cob(I)yrinate a,c diamide + ATP <=> Adenosyl cobyrinate a,c diamide + Triphosphate (R05220, EC 2.5.1.17). Catalysed by cob(I)alamin adenosyltransferase: DV707_03315; cob(I)alamin adenosyltransferase: DV707_12620.
- 1-(5'-Phosphoribosyl)-5-amino-4-imidazolecarboxamide <=> 5-Amino-4-imidazolecarboxyamide. 1-(5'-Phosphoribosyl)-5-amino-4-imidazolecarboxamide + Diphosphate <=> 5-Amino-4-imidazolecarboxyamide + 5-Phospho-alpha-D-ribose 1-diphosphate (R04378, EC 2.4.2.7). Catalysed by adenine phosphoribosyltransferase: DV707_12235.
- 2-Oxobutanoate <=> Propanoyl-CoA. 2 Oxidized ferredoxin + 2-Oxobutanoate + CoA <=> 2 Reduced ferredoxin + Propanoyl-CoA + CO2 + 2 H+ (R01199, EC 1.2.7.1). Catalysed by pyruvate ferredoxin oxidoreductase alpha subunit: DV707_08965; pyruvate ferredoxin oxidoreductase beta subunit: DV707_08960.
- D-Fructose <=> D-Fructose 6-phosphate. ATP + D-Fructose <=> ADP + D-Fructose 6-phosphate (R00760, EC 2.7.1.4). Catalysed by fructokinase: DV707_15150.
- D-Fructose <=> D-Fructose 1-phosphate. ATP + D-Fructose <=> ADP + D-Fructose 1-phosphate (R00866, EC 2.7.1.3). Catalysed by ketohexokinase: DV707_15085.
- D-Fructose 1-phosphate <=> Glycerone phosphate. D-Fructose 1-phosphate <=> Glycerone phosphate + D-Glyceraldehyde (R02568, EC 4.1.2.13). Catalysed by fructose-bisphosphate aldolase, class II: DV707_04495; fructose-bisphosphate aldolase, class I: DV707_02560, DV707_15080; fructose-bisphosphate aldolase / 2-amino-3,7-dideoxy-D-threo-hept-6-ulosonate synthase: DV707_12100.
- D-Fructose 1-phosphate <=> D-Fructose 1,6-bisphosphate. ATP + D-Fructose 1-phosphate <=> ADP + D-Fructose 1,6-bisphosphate (R13203, EC 2.7.1.56). Catalysed by 1-phosphofructokinase: DV707_04525.
- D-Fructose <=> D-Fructose 1-phosphate. Protein N(pi)-phospho-L-histidine + D-Fructose <=> Protein histidine + D-Fructose 1-phosphate (R03232, EC 2.7.1.202). Catalysed by fructose PTS system EIIA component: DV707_04515; fructose PTS system EIIB component: DV707_04500; fructose PTS system EIIBC or EIIC component: DV707_04520.
- beta-D-Glucose <=> beta-D-Glucose 6-phosphate. ATP + beta-D-Glucose <=> ADP + beta-D-Glucose 6-phosphate (R01600, EC 2.7.1.2). Catalysed by glucokinase: DV707_01980.
- alpha-D-Glucose <=> Dextrin. Dextrin + H2O <=> D-Glucose + Dextrin (R01791, EC 3.2.1.10, 3.2.1.3). Catalysed by glucoamylase: DV707_09930; oligo-1,6-glucosidase: DV707_08085, DV707_12370, DV707_13520.
- CMP <=> Cytidine. CMP + H2O <=> Cytidine + Orthophosphate (R00511, EC 3.1.3.5). Catalysed by 5'/3'-nucleotidase: surE.
- Cytidine <=> Uridine. Cytidine + H2O <=> Uridine + Ammonia (R01878, EC 3.5.4.5). Catalysed by cytidine deaminase: cdd (DV707_06745).
- Uracil <=> Cytosine. Cytosine + H2O <=> Uracil + Ammonia (R00974, EC 3.5.4.1). Catalysed by cytosine/creatinine deaminase: DV707_00275, DV707_15070.
- CMP <=> Cytidine. ATP + Cytidine <=> ADP + CMP (R00513, EC 2.7.1.48). Catalysed by uridine kinase: DV707_04690.
- CMP <=> Cytidine. UTP + Cytidine <=> UDP + CMP (R00516). Catalysed by uridine kinase: DV707_04690.
- CMP <=> Cytidine. GTP + Cytidine <=> GDP + CMP (R00517, EC 2.7.1.48). Catalysed by uridine kinase: DV707_04690.
- CMP <=> Cytidine. dATP + Cytidine <=> dADP + CMP (R01548). Catalysed by uridine kinase: DV707_04690.
- CMP <=> Cytidine. dGTP + Cytidine <=> dGDP + CMP (R02091). Catalysed by uridine kinase: DV707_04690.
- CMP <=> Cytidine. dCTP + Cytidine <=> dCDP + CMP (R02371). Catalysed by uridine kinase: DV707_04690.
- CMP <=> Cytidine. dUTP + Cytidine <=> dUDP + CMP (R02372). Catalysed by uridine kinase: DV707_04690.
- CDP <=> CMP. ATP + CMP <=> ADP + CDP (R00512, EC 2.7.4.25). Catalysed by CMP/dCMP kinase: DV707_03785, DV707_06110.
- dCTP <=> dUTP. dCTP + H2O <=> dUTP + Ammonia (R02325, EC 3.5.4.13). Catalysed by dCTP deaminase: DV707_12640.
- dUDP <=> dUMP. ATP + dUMP <=> ADP + dUDP (R02098, EC 2.7.4.9). Catalysed by dTMP kinase: DV707_03555.
- L-Serine <=> 5,10-Methylenetetrahydromethanopterin. L-Serine + 5,6,7,8-Tetrahydromethanopterin <=> 5,10-Methylenetetrahydromethanopterin + Glycine + H2O (R09099, EC 2.1.2.1). Catalysed by glycine hydroxymethyltransferase: DV707_05125, DV707_15260.
- D-Glycerate <=> 2-Hydroxy-3-oxopropanoate. D-Glycerate + NAD+ <=> 2-Hydroxy-3-oxopropanoate + NADH + H+ (R01745, EC 1.1.1.60). Catalysed by 2-hydroxy-3-oxopropionate reductase: DV707_16770.
- D-Glycerate <=> 2-Hydroxy-3-oxopropanoate. D-Glycerate + NADP+ <=> 2-Hydroxy-3-oxopropanoate + NADPH + H+ (R01747, EC 1.1.1.60). Catalysed by 2-hydroxy-3-oxopropionate reductase: DV707_16770.
- Protoporphyrin <=> Magnesium protoporphyrin. ATP + Protoporphyrin + Magnesium cation + H2O <=> ADP + Orthophosphate + Magnesium protoporphyrin + 2 H+ (R03877, EC 6.6.1.1). Catalysed by magnesium chelatase subunit D: DV707_02860.
- Heme <=> Heme O. Heme + H2O + trans,trans-Farnesyl diphosphate <=> Heme O + Diphosphate (R07411, EC 2.5.1.141). Catalysed by heme o synthase: cyoE (DV707_11075).
- Heme O <=> Heme A. Heme O + H2O + 2 Acceptor <=> Heme A + 2 Reduced acceptor (R07412, EC 1.17.99.9). Catalysed by heme a synthase: DV707_03830.
